One subsystem of EMBL GEMs Arcobacter faecis AF1078, a genome-scale metabolic model of Arcobacter faecis AF1078: 8 reactions and 8 genes.
The model file names no subsystems; reactions are grouped by the subsystem or pathway that their identifiers have in BiGG, VMH, KEGG or MetaCyc, so a group may be only a fragment of its pathway.

reaction | equation | compartment | EC | gene rule | PMID
Dihydroxy acid dehydratase  2 3 dihydroxy 3 methylpentanoate | (R)-2,3-Dihydroxy-3-methylpentanoate -> H2O + R 2 Oxo 3 methylpentanoate | cytosol | - | WP_026806697.1 | -
Isoleucine dehydrogenase | H2O + L-Isoleucine + Nicotinamide adenine dinucleotide <-> H+ + Nicotinamide adenine dinucleotide - reduced + Ammonium + R 2 Oxo 3 methylpentanoate | cytosol | 1.4.1.20, 1.4.1.9 | - | -
Imidazole glycerol 3 phosphate synthase | L-Glutamine + 5-[(5-phospho-1-deoxyribulos-1-ylamino)methylideneamino]-1-(5-phosphoribosyl)imidazole-4-carboxamide -> 5-Amino-1-(5-Phospho-D-ribosyl)imidazole-4-carboxamide + D-erythro-1-(Imidazol-4-yl)glycerol 3-phosphate + L-Glutamate + 2 H+ | cytosol | 2.4.2.-, 4.1.3.-, 4.3.2. | WP_026804879.1 | -
Histidinol phosphate transaminase | L-Glutamate + 3-(Imidazol-4-yl)-2-oxopropyl phosphate -> 2-Oxoglutarate + H+ + L-Histidinol phosphate | cytosol | 2.6.1.9 | WP_026806023.1 or WP_026806671.1 | -
Ornithine transacetylase | N2-Acetyl-L-ornithine + L-Glutamate <-> N-Acetyl-L-glutamate + L Ornithine | cytosol | 2.3.1.35 | WP_026806356.1 | -
Ornithine carbamoyltransferase | Carbamoyl phosphate + L Ornithine <-> L-Citrulline + H+ + Phosphate | cytosol | 2.1.3.3 | WP_026805682.1 | -
Phosphoribosyl AMP cyclohydrolase | H+ + H2O + 1-(5-Phosphoribosyl)-AMP -> 1-(5-Phosphoribosyl)-5-[(5-phosphoribosylamino)methylideneamino]imidazole-4-carboxamide | cytosol | 3.5.4.19 | WP_026804900.1 | -
Tryptophanase  L cysteine | L-Cysteine + H2O -> H+ + Hydrogen sulfide + Ammonium + Pyruvate | cytosol | 4.4.1.1, 4.4.1.28, 4.4.1.8 | WP_026806254.1 | -

Genes: WP_026806697.1, WP_026806023.1, WP_026806671.1, WP_026804879.1, WP_026805682.1, WP_026806356.1, WP_026804900.1, WP_026806254.1

Subsystem: Amino acids and related molecules